A KEGG organism pathway
Organism: Burkholderia pseudomallei NCTC 13179 (Prokaryotes > Bacteria > Betaproteobacteria > Burkholderia)
The steps and any description are KEGG's general ones. This genome's genes are matched to them by orthology.

Reactions
* 1-Hydroxymethylnaphthalene => 1-Naphthaldehyde. 1-Hydroxymethylnaphthalene + NAD+ <=> 1-Naphthaldehyde + NADH + H+ (R06917, EC 1.1.1.1). Catalysed by S-(hydroxymethyl)glutathione dehydrogenase / alcohol dehydrogenase: BBK_687; alcohol dehydrogenase, propanol-preferring: BBK_4656, BBK_4684; alcohol dehydrogenase: BBK_3120.
* (2-Naphthyl)methanol => 2-Naphthaldehyde. (2-Naphthyl)methanol + NAD+ <=> 2-Naphthaldehyde + NADH + H+ (R06927, EC 1.1.1.1). Catalysed by S-(hydroxymethyl)glutathione dehydrogenase / alcohol dehydrogenase: BBK_687; alcohol dehydrogenase, propanol-preferring: BBK_4656, BBK_4684; alcohol dehydrogenase: BBK_3120.

Name of this pathway: Naphthalene degradation - Burkholderia pseudomallei NCTC 13179
KEGG pathway bpk00626
Class: Metabolism > Xenobiotics biodegradation and metabolism
